568703.30 (emmamglass/ProbioticsAndWomensHealth): One carbon pool by folate
Organism: Lacticaseibacillus rhamnosus GG
14 reactions and 12 genes.
The model file names no subsystems; reactions are grouped by the subsystem or pathway that their identifiers have in BiGG, VMH, KEGG or MetaCyc, so a group may be only a fragment of its pathway.
The model names genes by KEGG entries, such as lki:LKI_09915. These are probably homologs, not this organism's own genes.

1. 5-Formyltetrahydrofolate Cyclo-Ligase (rxn32228_c), EC 6.3.3.2
   5-Formyltetrahydrofolate + ATP => Phosphate + 5-10-Methenyltetrahydrofolate + ADP  (cytosol)
   Genes: lki:LKI_09915 or lpil:LIP_0154 or rum:CK1_06990 or lrh:LGG_00722

2. N2-Formyl-N1-(5-phospho-D-ribosyl)glycinamide formyltransferase (rxn35343_c), EC 2.1.2.2
   Tetrahydrofolate + N-Formyl-GAR + 2 H+ <=> GAR + H2O + 5-10-Methenyltetrahydrofolate  (cytosol)
   Genes: lrh:LGG_01806

3. Methenyltetrahydrofolate Cyclohydrolase (rxn35246_c), EC 3.5.4.9
   H+ + 10-Formyltetrahydrofolate <=> H2O + 5-10-Methenyltetrahydrofolate  (cytosol)
   Genes: lrh:LGG_01683

4. Methylenetetrahydrofolate Dehydrogenase (Nadp+) (rxn32777_c), EC 1.5.1.5
   NADPH + 5-10-Methenyltetrahydrofolate <=> NADP + 5-10-Methylenetetrahydrofolate  (cytosol)
   Genes: lrh:LGG_01683

5. 5-Methyltetrahydrofolate:Nad+ Oxidoreductase (rxn35346_c), EC 1.5.1.20
   5-10-Methylenetetrahydrofolate + NADH + H+ <=> 5-Methyltetrahydrofolate + NAD  (cytosol)
   Genes: lrh:LGG_00596 or bbar:RHAL1_02630

6. 5,10-methylenetetrahydrofolate reductase (FADH)-(NADP) (rxn31870_c), EC 1.5.1.20
   NADPH + H+ + 5-10-Methylenetetrahydrofolate <=> NADP + 5-Methyltetrahydrofolate  (cytosol)
   Genes: lrh:LGG_00596 or bbar:RHAL1_02630

7. 10-Formyltetrahydrofolate:L-methionyl-tRNA N-formyltransferase (rxn30128_c), EC 2.1.2.9
   L-Methionyl-tRNA + 10-Formyltetrahydrofolate <=> N-Formylmethionyl-tRNA + H+ + Tetrahydrofolate  (cytosol)
   Genes: eat:EAT1b_2867 or lrh:LGG_01670

8. 5,6,7,8-Tetrahydrofolate:Nadp+ Oxidoreductase (rxn12649_c), EC 1.5.1.3
   Folate + 2 NADPH + 2 H+ <=> 2 NADP + Tetrahydrofolate  (cytosol)
   Genes: lrh:LGG_01398

9. 5,6,7,8-tetrahydrofolate:NADP+ oxidoreductase (rxn30104_c), EC 1.5.1.3
   NADP + Tetrahydrofolate <=> NADPH + H+ + Dihydrofolate  (cytosol)
   Genes: lrh:LGG_01398

10. Dihydrofolate:NAD+ oxidoreductase (rxn01601_c), EC 1.5.1.3
   Dihydrofolate + NAD <=> NADH + H+ + Folate  (cytosol)
   Genes: lrh:LGG_01398

11. 5,6,7,8-Tetrahydrofolate:NAD+ oxidoreductase (rxn14120_c), EC 1.5.1.3
   2 NAD + Tetrahydrofolate <=> 2 NADH + 2 H+ + Folate  (cytosol)
   Genes: lrh:LGG_01398

12. Dihydrofolate:NADP+ oxidoreductase (rxn01602_c), EC 1.5.1.3
   NADP + Dihydrofolate <=> NADPH + H+ + Folate  (cytosol)
   Genes: lrh:LGG_01398

13. 5,6,7,8-Tetrahydrofolate:NAD+ oxidoreductase (rxn32434_c), EC 1.5.1.3
   NADH + H+ + Dihydrofolate <=> NAD + Tetrahydrofolate  (cytosol)
   Genes: lrh:LGG_01398

14. Formate--Tetrahydrofolate Ligase (rxn31923_c), EC 6.3.4.3
   ATP + Formate + Tetrahydrofolate <=> ADP + Phosphate + 10-Formyltetrahydrofolate  (cytosol)
   Genes: lrh:LGG_01465